# Cardiolipin Biosynthesis CL(18:2(9Z,12Z)/20:4(5Z,8Z,11Z,14Z)/20:3(11Z,14Z,17Z)/14:0) (SMP0658240)

Organism: Rattus norvegicus
Category: Metabolite Pathway / Metabolic
Propagated by homology from SMP02

## Summary
Cardiolipin (CL) is an important component of the inner mitochondrial membrane where it constitutes about 20% of the total lipid composition. It is essential for the optimal function of numerous enzymes that are involved in mitochondrial energy metabolism (Wikipedia). Cardiolipin biosynthesis occurs mainly in the mitochondria, but there also exists an alternative synthesis route for CDP-diacylglycerol that takes place in the endoplasmic reticulum. This second route may supplement this pathway. All membrane-localized enzymes are coloured dark green in the image. First, dihydroxyacetone phosphate (or glycerone phosphate) from glycolysis is used by the cytosolic enzyme glycerol-3-phosphate dehydrogenase [NAD(+)] to synthesize sn-glycerol 3-phosphate. Second, the mitochondrial outer membrane enzyme glycerol-3-phosphate acyltransferase esterifies an acyl-group to the sn-1 position of sn-glycerol 3-phosphate to form 1-acyl-sn-glycerol 3-phosphate (lysophosphatidic acid or LPA). Third, the enzyme 1-acyl-sn-glycerol-3-phosphate acyltransferase converts LPA into phosphatidic acid (PA or 1,2-diacyl-sn-glycerol 3-phosphate) by esterifying an acyl-group to the sn-2 position of the glycerol backbone. PA is then transferred to the inner mitochondrial membrane to continue cardiolipin synthesis. Fourth, magnesium-dependent phosphatidate cytidylyltransferase catalyzes the conversion of PA into CDP-diacylglycerol. Fifth, CDP-diacylglycerol--glycerol-3-phosphate 3-phosphatidyltransferase synthesizes phosphatidylglycerophosphate (PGP). Sixth, phosphatidylglycerophosphatase and protein-tyrosine phosphatase dephosphorylates PGP to form phosphatidylglycerol (PG). Last, cardiolipin synthase catalyzes the synthesis of cardiolipin by transferring a phosphatidyl group from a second CDP-diacylglycerol to PG. It requires a divalent metal cation cofactor.

## References
PMID 15057822, PMID 22673903, PMID 15489334, PMID 15632090